A KEGG organism pathway
Organism: Sphingopyxis sp. YF1 (Prokaryotes > Bacteria > Alphaproteobacteria > Sphingopyxis) (part 3 of 7)
The steps and any description are KEGG's general ones. This genome's genes are matched to them by orthology.

Reaction sequence 33:
Step 3: beta-Carotene => beta-Cryptoxanthin. beta-Carotene + 2 Reduced ferredoxin + H+ + Oxygen <=> beta-Cryptoxanthin + 2 Oxidized ferredoxin + H2O (R07558, EC 1.14.15.24). Catalysed by beta-carotene 3-hydroxylase: EAO27_02110.
Step 4: beta-Cryptoxanthin => Zeaxanthin. beta-Cryptoxanthin + 2 Reduced ferredoxin + H+ + Oxygen <=> Zeaxanthin + 2 Oxidized ferredoxin + H2O (R07559, EC 1.14.15.24). Catalysed by beta-carotene 3-hydroxylase: EAO27_02110.

Reaction sequence 34:
Step 1: 3-Phospho-D-glycerate <=> 3-Phosphonooxypyruvate. 3-Phospho-D-glycerate + NAD+ <=> 3-Phosphonooxypyruvate + NADH + H+ (R01513, EC 1.1.1.95). Catalysed by D-3-phosphoglycerate dehydrogenase / 2-oxoglutarate reductase: EAO27_12110.
Step 2: 3-Phosphonooxypyruvate <=> O-Phospho-L-serine. O-Phospho-L-serine + 2-Oxoglutarate <=> 3-Phosphonooxypyruvate + L-Glutamate (R04173, EC 2.6.1.52). Catalysed by phosphoserine aminotransferase: EAO27_12105.
Step 3: O-Phospho-L-serine <=> L-Serine. O-Phospho-L-serine + H2O <=> L-Serine + Orthophosphate (R00582, EC 3.1.3.3). Catalysed by phosphoserine phosphatase: serB (EAO27_10355).

Reaction sequence 35:
Step 1: L-Glutamate <=> L-Glutamyl 5-phosphate. ATP + L-Glutamate <=> ADP + L-Glutamyl 5-phosphate (R00239, EC 2.7.2.11). Catalysed by glutamate 5-kinase: EAO27_02315.
Step 2: L-Glutamyl 5-phosphate <=> L-Glutamate 5-semialdehyde. L-Glutamate 5-semialdehyde + Orthophosphate + NADP+ <=> L-Glutamyl 5-phosphate + NADPH + H+ (R03313, EC 1.2.1.41). Catalysed by glutamate-5-semialdehyde dehydrogenase: EAO27_14960.
Step 3: L-Glutamate 5-semialdehyde <=> (S)-1-Pyrroline-5-carboxylate. L-Glutamate 5-semialdehyde <=> (S)-1-Pyrroline-5-carboxylate + H2O (R03314). Non-enzymatic.
Step 4: (S)-1-Pyrroline-5-carboxylate <=> L-Proline. L-Proline + NADP+ <=> (S)-1-Pyrroline-5-carboxylate + NADPH + H+ (R01251, EC 1.5.1.2). Catalysed by pyrroline-5-carboxylate reductase: proC (EAO27_14310).

Reaction sequence 36:
Step 1: Triacylglycerol <=> 1,2-Diacyl-sn-glycerol. Triacylglycerol + H2O <=> 1,2-Diacyl-sn-glycerol + Fatty acid (R02250, EC 3.1.1.3). Catalysed by TAG lipase / steryl ester hydrolase / phospholipase A2 / LPA acyltransferase: EAO27_02860.
Step 2: 1,2-Diacyl-sn-glycerol <=> 1-Acylglycerol. 1,2-Diacyl-sn-glycerol + H2O <=> 1-Acylglycerol + Fatty acid (R02687, EC 3.1.1.3). Catalysed by TAG lipase / steryl ester hydrolase / phospholipase A2 / LPA acyltransferase: EAO27_02860.
Step 3: 1-Acylglycerol <=> Glycerol. 1-Acylglycerol + H2O <=> Glycerol + Fatty acid (R01351, EC 3.1.1.23). Catalysed by acylglycerol lipase: EAO27_02865.

Reaction sequence 37:
Step 1: Propanoyl-CoA <=> (S)-Methylmalonyl-CoA. ATP + Propanoyl-CoA + HCO3- <=> ADP + Orthophosphate + (S)-Methylmalonyl-CoA (R01859, EC 6.4.1.3). Catalysed by propionyl-CoA carboxylase alpha subunit: EAO27_09725; propionyl-CoA carboxylase beta subunit: EAO27_09775.
Step 2: (S)-Methylmalonyl-CoA <=> (R)-Methylmalonyl-CoA. (R)-Methylmalonyl-CoA <=> (S)-Methylmalonyl-CoA (R02765, EC 5.1.99.1). Catalysed by methylmalonyl-CoA/ethylmalonyl-CoA epimerase: mce (EAO27_09760), EAO27_13835.
Step 3: (R)-Methylmalonyl-CoA <=> Succinyl-CoA (R00833, EC 5.4.99.2). Catalysed by methylmalonyl-CoA mutase: EAO27_09755.

Reaction sequence 38:
Step 1: Pyruvate + Thiamin diphosphate => 2-(alpha-Hydroxyethyl)thiamine diphosphate. Pyruvate + Thiamin diphosphate <=> 2-(alpha-Hydroxyethyl)thiamine diphosphate + CO2 (R00014, EC 1.2.4.1, 2.2.1.6). Catalysed by pyruvate dehydrogenase E1 component subunit alpha: pdhA (EAO27_06465); pyruvate dehydrogenase E1 component subunit beta: EAO27_06470; acetolactate synthase I/II/III large subunit: ilvB, EAO27_10925, EAO27_12000; acetolactate synthase I/III small subunit: ilvN.
Step 2: 2-(alpha-Hydroxyethyl)thiamine diphosphate + Enzyme N6-(lipoyl)lysine <=> [Dihydrolipoyllysine-residue acetyltransferase] S-acetyldihydrolipoyllysine + Thiamin diphosphate (R03270, EC 1.2.4.1). Catalysed by pyruvate dehydrogenase E1 component subunit alpha: pdhA; pyruvate dehydrogenase E1 component subunit beta: EAO27_06470.
Step 3: [Dihydrolipoyllysine-residue acetyltransferase] S-acetyldihydrolipoyllysine => Acetyl-CoA + Enzyme N6-(dihydrolipoyl)lysine. Acetyl-CoA + Enzyme N6-(dihydrolipoyl)lysine <=> CoA + [Dihydrolipoyllysine-residue acetyltransferase] S-acetyldihydrolipoyllysine (R02569, EC 2.3.1.12). Catalysed by pyruvate dehydrogenase E2 component (dihydrolipoyllysine-residue acetyltransferase): EAO27_09655.
  Alternative to steps 1-3: Pyruvate <=> Acetyl-CoA. Pyruvate + CoA + NAD+ <=> Acetyl-CoA + CO2 + NADH + H+ (R00209, EC 1.2.1.104). Catalysed by pyruvate dehydrogenase E1 component subunit alpha: pdhA; pyruvate dehydrogenase E1 component subunit beta: EAO27_06470; dihydrolipoyl dehydrogenase: lpdA; pyruvate dehydrogenase E2 component (dihydrolipoyllysine-residue acetyltransferase): EAO27_09655. Alternatively: 2 Reduced ferredoxin + Acetyl-CoA + CO2 + 2 H+ <=> 2 Oxidized ferredoxin + Pyruvate + CoA (R01196, EC 1.2.7.11). Catalysed by 2-oxoglutarate/2-oxoacid ferredoxin oxidoreductase subunit alpha: EAO27_07050; 2-oxoglutarate/2-oxoacid ferredoxin oxidoreductase subunit beta: EAO27_07055.
Step 4: Enzyme N6-(dihydrolipoyl)lysine <=> Enzyme N6-(lipoyl)lysine. Reaction R07618 (lpdA), as in step 6 of reaction sequence 3.

Reaction sequence 39:
Step 1: Phosphatidate <=> CDP-diacylglycerol. CTP + Phosphatidate <=> Diphosphate + CDP-diacylglycerol (R01799, EC 2.7.7.41). Catalysed by phosphatidate cytidylyltransferase: EAO27_03475.
Step 2: CDP-diacylglycerol <=> Phosphatidylserine. CDP-diacylglycerol + L-Serine <=> CMP + Phosphatidylserine (R01800, EC 2.7.8.8). Catalysed by CDP-diacylglycerol---serine O-phosphatidyltransferase: EAO27_03440.
Step 3: Phosphatidylserine <=> Phosphatidylethanolamine. Phosphatidylserine <=> Phosphatidylethanolamine + CO2 (R02055, EC 4.1.1.65). Catalysed by phosphatidylserine decarboxylase: EAO27_03435.

Reaction sequence 40:
Step 1: Carbamoyl phosphate + L-Ornithine <=> L-Citrulline. Carbamoyl phosphate + L-Ornithine <=> Orthophosphate + L-Citrulline (R01398, EC 2.1.3.3). Catalysed by ornithine carbamoyltransferase: argF (EAO27_07360).
Step 2: L-Citrulline + L-Aspartate <=> N-(L-Arginino)succinate. ATP + L-Citrulline + L-Aspartate <=> AMP + Diphosphate + N-(L-Arginino)succinate (R01954, EC 6.3.4.5). Catalysed by argininosuccinate synthase: EAO27_12240.
Step 3: N-(L-Arginino)succinate <=> L-Arginine + Fumarate. N-(L-Arginino)succinate <=> Fumarate + L-Arginine (R01086, EC 4.3.2.1). Catalysed by argininosuccinate lyase: argH (EAO27_02930).

Reaction sequence 41:
Step 1: UDP-N-acetyl-alpha-D-glucosamine <=> UDP-2-acetamido-4-dehydro-2,6-dideoxyglucose. UDP-N-acetyl-alpha-D-glucosamine <=> UDP-2-acetamido-4-dehydro-2,6-dideoxyglucose + H2O (R10266, EC 4.2.1.135). Catalysed by UDP-N-acetylglucosamine 4,6-dehydratase: EAO27_08045.
Step 2: UDP-2-acetamido-4-dehydro-2,6-dideoxyglucose <=> UDP-2-acetamido-2,6-dideoxy-alpha-D-glucose. UDP-2-acetamido-4-dehydro-2,6-dideoxyglucose + NADPH + H+ <=> UDP-2-acetamido-2,6-dideoxy-alpha-D-glucose + NADP+ (R12556, EC 1.1.1.426). Catalysed by UDP-N-acetyl-alpha-D-quinovosamine dehydrogenase: EAO27_08125. Alternatively: UDP-2-acetamido-4-dehydro-2,6-dideoxyglucose + NADH + H+ <=> UDP-2-acetamido-2,6-dideoxy-alpha-D-glucose + NAD+ (R12760, EC 1.1.1.426). Catalysed by UDP-N-acetyl-alpha-D-quinovosamine dehydrogenase: EAO27_08125.

Reaction sequence 42:
Step 1: D-Fructose 6-phosphate <=> D-Mannose 6-phosphate. D-Mannose 6-phosphate <=> D-Fructose 6-phosphate (R00772, EC 5.3.1.8). Catalysed by mannose-6-phosphate isomerase: EAO27_13745.
Step 2: D-Mannose 6-phosphate <=> D-Mannose 1-phosphate (R01818, EC 5.4.2.8). Catalysed by phosphomannomutase: EAO27_17060.
Step 3: D-Mannose 1-phosphate <=> GDP-mannose. GTP + D-Mannose 1-phosphate <=> Diphosphate + GDP-mannose (R00885, EC 2.7.7.13). Catalysed by mannose-1-phosphate guanylyltransferase: EAO27_06745.

Reaction sequence 43:
Step 1: L-Arginine <=> L-Ornithine. L-Arginine + H2O <=> L-Ornithine + Urea (R00551, EC 3.5.3.1). Catalysed by arginase: EAO27_05400.
Step 2: L-Ornithine <=> Putrescine. L-Ornithine <=> Putrescine + CO2 (R00670, EC 4.1.1.17). Catalysed by ornithine decarboxylase: EAO27_05600.

Reaction sequence 44:
Step 1: L-Glutamate <=> gamma-L-Glutamyl-L-cysteine. ATP + L-Glutamate + L-Cysteine <=> ADP + Orthophosphate + gamma-L-Glutamyl-L-cysteine (R00894, EC 6.3.2.2). Catalysed by glutamate---cysteine ligase: EAO27_17015.
Step 2: gamma-L-Glutamyl-L-cysteine <=> Glutathione. ATP + gamma-L-Glutamyl-L-cysteine + Glycine <=> ADP + Orthophosphate + Glutathione (R00497, EC 6.3.2.3). Catalysed by glutathione synthase: EAO27_11475.

Reaction sequence 45:
Step 1: (S)-Malate <=> Pyruvate + CO2. (S)-Malate + NADP+ <=> Pyruvate + CO2 + NADPH + H+ (R00216, EC 1.1.1.40). Catalysed by malate dehydrogenase (oxaloacetate-decarboxylating)(NADP+): EAO27_17675.
Step 2: Pyruvate <=> Phosphoenolpyruvate. ATP + Pyruvate + Orthophosphate <=> AMP + Phosphoenolpyruvate + Diphosphate (R00206, EC 2.7.9.1). Catalysed by pyruvate, orthophosphate dikinase: EAO27_05135, EAO27_06040.

Reaction sequence 46:
Step 1: L-Proline <=> (S)-1-Pyrroline-5-carboxylate. L-Proline + Quinone <=> (S)-1-Pyrroline-5-carboxylate + Hydroquinone (R01253, EC 1.5.5.2). Catalysed by RHH-type transcriptional regulator, proline utilization regulon repressor / proline dehydrogenase / delta 1-pyrroline-5-carboxylate dehydrogenase: putA (EAO27_20060).
Step 2: (S)-1-Pyrroline-5-carboxylate <=> L-Glutamate 5-semialdehyde. L-Glutamate 5-semialdehyde <=> (S)-1-Pyrroline-5-carboxylate + H2O (R03314). Non-enzymatic.
Step 3: L-Glutamate 5-semialdehyde <=> L-Glutamate. L-Glutamate 5-semialdehyde + NADP+ + H2O <=> L-Glutamate + NADPH + H+ (R13148, EC 1.2.1.88). Catalysed by RHH-type transcriptional regulator, proline utilization regulon repressor / proline dehydrogenase / delta 1-pyrroline-5-carboxylate dehydrogenase: putA.

Reaction sequence 47:
Step 1: GDP-mannose <=> GDP-4-dehydro-6-deoxy-D-mannose. GDP-mannose <=> GDP-4-dehydro-6-deoxy-D-mannose + H2O (R00888, EC 4.2.1.47). Catalysed by GDPmannose 4,6-dehydratase: gmd (EAO27_08195).
Step 2: GDP-4-dehydro-6-deoxy-D-mannose <=> GDP-L-fucose. GDP-L-fucose + NADP+ <=> GDP-4-dehydro-6-deoxy-D-mannose + NADPH + H+ (R05692, EC 1.1.1.271). Catalysed by GDP-L-fucose synthase: EAO27_08205.

Reaction sequence 48:
Step 1: UDP-glucose <=> UDP-glucuronate. UDP-glucose + H2O + 2 NAD+ <=> UDP-glucuronate + 2 NADH + 2 H+ (R00286, EC 1.1.1.22). Catalysed by UDPglucose 6-dehydrogenase: EAO27_19815.
Step 2: UDP-glucuronate <=> UDP-D-galacturonate (R01385, EC 5.1.3.6). Catalysed by UDP-glucuronate 4-epimerase: EAO27_08190.

Reaction sequence 49:
Step 1: UDP-N-acetyl-alpha-D-glucosamine <=> UDP-N-acetyl-D-mannosamine (R00420, EC 5.1.3.14). Catalysed by UDP-N-acetylglucosamine 2-epimerase (non-hydrolysing): EAO27_08035.
Step 2: UDP-N-acetyl-D-mannosamine <=> UDP-N-acetyl-D-mannosaminouronate. UDP-N-acetyl-D-mannosamine + 2 NAD+ + H2O <=> UDP-N-acetyl-D-mannosaminouronate + 2 NADH + 2 H+ (R03317, EC 1.1.1.336). Catalysed by UDP-N-acetyl-D-mannosaminuronic acid dehydrogenase: EAO27_08030.

Reaction sequence 50 (genes listed for only part of it):
Step 1: CO2 + D-Ribulose 1,5-bisphosphate <=> 3-Phospho-D-glycerate. Reaction R00024. No gene is listed for this step.
Step 2: 3-Phospho-D-glycerate <=> 3-Phospho-D-glyceroyl phosphate. Reaction R01512 (EAO27_07730), as in step 4 of reaction sequence 10.
Step 3: 3-Phospho-D-glyceroyl phosphate <=> D-Glyceraldehyde 3-phosphate. Reaction R01061 (gap), as in step 5 of reaction sequence 10.
Step 4: D-Glyceraldehyde 3-phosphate <=> Glycerone phosphate. Reaction R01015 (EAO27_10505), as in step 6 of reaction sequence 10.
Step 5: D-Glyceraldehyde 3-phosphate + Glycerone phosphate <=> D-Fructose 1,6-bisphosphate. Reaction R01068 (EAO27_07740), as in step 7 of reaction sequence 10.
Step 6: D-Fructose 1,6-bisphosphate <=> D-Fructose 6-phosphate. Reaction R00762 (glpX), as in step 8 of reaction sequence 10.
Step 7: D-Fructose 6-phosphate + D-Glyceraldehyde 3-phosphate <=> D-Erythrose 4-phosphate + D-Xylulose 5-phosphate. Reaction R01067 (tkt), as in step 1 of reaction sequence 23.
Step 8: D-Erythrose 4-phosphate + Glycerone phosphate <=> Sedoheptulose 1,7-bisphosphate. Sedoheptulose 1,7-bisphosphate <=> Glycerone phosphate + D-Erythrose 4-phosphate (R01829, EC 4.1.2.13). Catalysed by fructose-bisphosphate aldolase, class I: EAO27_07740.
Step 9: From the product of step 7: D-Erythrose 4-phosphate + D-Fructose 6-phosphate <=> Sedoheptulose 7-phosphate + D-Glyceraldehyde 3-phosphate. Reaction R08575 (fsa), as in step 2 of reaction sequence 23.
Step 10: From the product of step 8: Sedoheptulose 1,7-bisphosphate <=> Sedoheptulose 7-phosphate. Sedoheptulose 1,7-bisphosphate + H2O <=> Sedoheptulose 7-phosphate + Orthophosphate (R01845, EC 3.1.3.11, 3.1.3.37). Catalysed by fructose-1,6-bisphosphatase II / sedoheptulose-1,7-bisphosphatase: glpX.
Step 11: Sedoheptulose 7-phosphate + D-Glyceraldehyde 3-phosphate <=> D-Ribose 5-phosphate + D-Xylulose 5-phosphate. Reaction R01641 (tkt), as in step 3 of reaction sequence 23.
Step 12: D-Ribose 5-phosphate <=> D-Ribulose 5-phosphate. Reaction R01056 (rpiB), as in step 5 of reaction sequence 23.
Step 13: From the product of step 11: D-Xylulose 5-phosphate <=> D-Ribulose 5-phosphate. Reaction R01529 (EAO27_16420), as in step 4 of reaction sequence 23.
Step 14: D-Ribulose 5-phosphate <=> D-Ribulose 1,5-bisphosphate. Reaction R01523. No gene is listed for this step.

Reaction sequence 51 (genes listed for only part of it):
Step 1: GTP <=> Formamidopyrimidine nucleoside triphosphate. GTP + H2O <=> Formamidopyrimidine nucleoside triphosphate (R00428, EC 3.5.4.16). Catalysed by GTP cyclohydrolase IA: folE (EAO27_01340), folE (EAO27_03800), folE (EAO27_04825).
Step 2: Formamidopyrimidine nucleoside triphosphate <=> 2,5-Diaminopyrimidine nucleoside triphosphate. Formamidopyrimidine nucleoside triphosphate + H2O <=> 2,5-Diaminopyrimidine nucleoside triphosphate + Formate (R05046, EC 3.5.4.16). Catalysed by GTP cyclohydrolase IA: folE.
Step 3: 2,5-Diaminopyrimidine nucleoside triphosphate <=> 2,5-Diamino-6-(5'-triphosphoryl-3',4'-trihydroxy-2'-oxopentyl)-amino-4-oxopyrimidine (R05048, EC 3.5.4.16). Catalysed by GTP cyclohydrolase IA: folE.
Step 4: 2,5-Diamino-6-(5'-triphosphoryl-3',4'-trihydroxy-2'-oxopentyl)-amino-4-oxopyrimidine <=> 7,8-Dihydroneopterin 3'-triphosphate. 7,8-Dihydroneopterin 3'-triphosphate + H2O <=> 2,5-Diamino-6-(5'-triphosphoryl-3',4'-trihydroxy-2'-oxopentyl)-amino-4-oxopyrimidine (R04639, EC 3.5.4.16). Catalysed by GTP cyclohydrolase IA: folE.
Step 5: 7,8-Dihydroneopterin 3'-triphosphate <=> Dihydroneopterin phosphate. Reaction R04638. No gene is listed for this step.
Step 6: Dihydroneopterin phosphate <=> 7,8-Dihydroneopterin. Reaction R04621. No gene is listed for this step.
  Alternative to steps 5-6: 7,8-Dihydroneopterin 3'-triphosphate <=> 7,8-Dihydroneopterin. 7,8-Dihydroneopterin 3'-triphosphate + 3 H2O <=> 7,8-Dihydroneopterin + 3 Orthophosphate (R04620, EC 3.1.3.1). Catalysed by alkaline phosphatase: EAO27_14865; alkaline phosphatase D: EAO27_05040, EAO27_14950, EAO27_20365.
Step 7: 7,8-Dihydroneopterin <=> 6-(Hydroxymethyl)-7,8-dihydropterin. Reaction R03504. No gene is listed for this step.
Step 8: 6-(Hydroxymethyl)-7,8-dihydropterin <=> 6-Hydroxymethyl-7,8-dihydropterin diphosphate. ATP + 6-(Hydroxymethyl)-7,8-dihydropterin <=> AMP + 6-Hydroxymethyl-7,8-dihydropterin diphosphate (R03503, EC 2.7.6.3). Catalysed by 2-amino-4-hydroxy-6-hydroxymethyldihydropteridine diphosphokinase: folK (EAO27_07030).
Step 9: From the product of step 7: 6-(Hydroxymethyl)-7,8-dihydropterin <=> Dihydropteroate. 6-(Hydroxymethyl)-7,8-dihydropterin + 4-Aminobenzoate <=> Dihydropteroate + H2O (R03066, EC 2.5.1.15). Catalysed by dihydropteroate synthase: folP (EAO27_06850).
Step 10: From the product of step 8: 6-Hydroxymethyl-7,8-dihydropterin diphosphate <=> Dihydropteroate. 6-Hydroxymethyl-7,8-dihydropterin diphosphate + 4-Aminobenzoate <=> Diphosphate + Dihydropteroate (R03067, EC 2.5.1.15). Catalysed by dihydropteroate synthase: folP.
Step 11: Dihydropteroate <=> Dihydrofolate. ATP + Dihydropteroate + L-Glutamate <=> ADP + Orthophosphate + Dihydrofolate (R02237, EC 6.3.2.12, 6.3.2.17). Catalysed by dihydrofolate synthase / folylpolyglutamate synthase: EAO27_08970.
Step 12: Dihydrofolate <=> Tetrahydrofolate. Tetrahydrofolate + NAD+ <=> Dihydrofolate + NADH + H+ (R00936, EC 1.5.1.3). Catalysed by dihydrofolate reductase: EAO27_00700. Alternatively: Tetrahydrofolate + NADP+ <=> Dihydrofolate + NADPH + H+ (R00939, EC 1.5.1.3). Catalysed by dihydrofolate reductase: EAO27_00700.

Reaction sequence 52 (genes listed for only part of it):
Step 1: Acetyl-CoA <=> Malonyl-CoA. Reaction R00742 (accC, EAO27_14615, EAO27_08965, accB), as in step 1 of reaction sequence 31.
Step 2: Malonyl-CoA <=> 3-Oxopropanoate. Reaction R00740. No gene is listed for this step.
Step 3: 3-Oxopropanoate <=> 3-Hydroxypropanoate. 3-Hydroxypropanoate + NADP+ <=> 3-Oxopropanoate + NADPH + H+ (R09289, EC 1.1.1.-). Catalysed by 3-hydroxypropanoate dehydrogenase: EAO27_03035, EAO27_10050.
Step 4: 3-Hydroxypropanoate <=> 3-Hydroxypropionyl-CoA. Reaction R09286. No gene is listed for this step.
Step 5: 3-Hydroxypropionyl-CoA <=> Propenoyl-CoA. 3-Hydroxypropionyl-CoA <=> Propenoyl-CoA + H2O (R03045, EC 4.2.1.17). Catalysed by enoyl-CoA hydratase: EAO27_18930.
Step 6: Propenoyl-CoA <=> Propanoyl-CoA. Reaction R00919. No gene is listed for this step.
Step 7: Propanoyl-CoA <=> (S)-Methylmalonyl-CoA. Reaction R01859 (EAO27_09725, EAO27_09775), as in step 1 of reaction sequence 37.
Step 8: (S)-Methylmalonyl-CoA <=> (R)-Methylmalonyl-CoA. Reaction R02765 (mce, EAO27_13835), as in step 2 of reaction sequence 37.
Step 9: (R)-Methylmalonyl-CoA <=> Succinyl-CoA. Reaction R00833 (EAO27_09755), as in step 3 of reaction sequence 37.
Step 10: Succinyl-CoA <=> Succinate. Reaction R00406. No gene is listed for this step.
Step 11: Succinate <=> Fumarate. Reaction R02164 (EAO27_02080, EAO27_02225, sdhC, sdhD), as in step 8 of reaction sequence 3.
Step 12: Fumarate <=> (S)-Malate. Reaction R01082 (EAO27_01115, fumC), as in step 9 of reaction sequence 3.
Step 13: (S)-Malate <=> L-Malyl-CoA. Reaction R00406. No gene is listed for this step.
Step 14: L-Malyl-CoA <=> Acetyl-CoA + Glyoxylate. Reaction R00473. No gene is listed for this step.
Step 15: From the product of step 6: Propanoyl-CoA <=> L-erythro-3-Methylmalyl-CoA. Reaction R00934. No gene is listed for this step.
Step 16: L-erythro-3-Methylmalyl-CoA <=> 2-Methylfumaryl-CoA. Reaction R05076. No gene is listed for this step.
Step 17: 2-Methylfumaryl-CoA <=> 3-Methylfumaryl-CoA (R09283, EC 5.4.1.3). Catalysed by 2-methylfumaryl-CoA isomerase: EAO27_02895.
Step 18: 3-Methylfumaryl-CoA <=> (3S)-Citramalyl-CoA. 3-Methylfumaryl-CoA + H2O <=> (3S)-Citramalyl-CoA (R09282, EC 4.2.1.153). Catalysed by 3-methylfumaryl-CoA hydratase: EAO27_03290.
Step 19: (3S)-Citramalyl-CoA <=> Acetyl-CoA + Pyruvate. Reaction R00237. No gene is listed for this step.

Reaction sequence 53 (genes listed for only part of it):
Step 1: beta-D-Glucose 6-phosphate <=> D-Glucono-1,5-lactone 6-phosphate. beta-D-Glucose 6-phosphate + NADP+ <=> D-Glucono-1,5-lactone 6-phosphate + NADPH + H+ (R02736, EC 1.1.1.363, 1.1.1.49). Catalysed by glucose-6-phosphate 1-dehydrogenase: zwf (EAO27_02830). Alternatively: beta-D-Glucose 6-phosphate + NAD+ <=> D-Glucono-1,5-lactone 6-phosphate + NADH + H+ (R10907, EC 1.1.1.363). Catalysed by glucose-6-phosphate 1-dehydrogenase: zwf.
Step 2: D-Glucono-1,5-lactone 6-phosphate <=> 6-Phospho-D-gluconate. Reaction R02035. No gene is listed for this step.
Step 3: 6-Phospho-D-gluconate <=> D-Ribulose 5-phosphate. Reaction R01528 or R10221. No gene is listed for this step.
Step 4: D-Ribulose 5-phosphate <=> D-Xylulose 5-phosphate. Reaction R01529 (EAO27_16420), as in step 4 of reaction sequence 23.
Step 5: From the product of step 3: D-Ribulose 5-phosphate <=> D-Ribose 5-phosphate. Reaction R01056 (rpiB), as in step 5 of reaction sequence 23.
Step 6: D-Ribose 5-phosphate + D-Xylulose 5-phosphate <=> Sedoheptulose 7-phosphate + D-Glyceraldehyde 3-phosphate. Reaction R01641 (tkt), as in step 3 of reaction sequence 23.
Step 7: Sedoheptulose 7-phosphate + D-Glyceraldehyde 3-phosphate <=> D-Erythrose 4-phosphate + D-Fructose 6-phosphate. Reaction R08575 (fsa), as in step 2 of reaction sequence 23.
Step 8: D-Erythrose 4-phosphate + D-Xylulose 5-phosphate <=> D-Fructose 6-phosphate + D-Glyceraldehyde 3-phosphate. Reaction R01067 (tkt), as in step 1 of reaction sequence 23.
Step 9: D-Fructose 6-phosphate <=> alpha-D-Glucose 6-phosphate. alpha-D-Glucose 6-phosphate <=> D-Fructose 6-phosphate (R13199, EC 5.3.1.9). Catalysed by glucose-6-phosphate isomerase: EAO27_05735.
Step 10: alpha-D-Glucose 6-phosphate <=> beta-D-Glucose 6-phosphate (R02739, EC 5.3.1.9). Catalysed by glucose-6-phosphate isomerase: EAO27_05735.

Reaction sequence 54 (genes listed for only part of it):
Step 1: alpha-D-Glucose <=> alpha-D-Glucose 6-phosphate. ATP + alpha-D-Glucose <=> ADP + alpha-D-Glucose 6-phosphate (R01786, EC 2.7.1.2). Catalysed by glucokinase: EAO27_05165.
Step 2: alpha-D-Glucose 6-phosphate <=> D-Fructose 6-phosphate. Reaction R13199 (EAO27_05735), as in step 9 of reaction sequence 53.
Step 3: D-Fructose 6-phosphate <=> D-Fructose 1,6-bisphosphate. Reaction R00756 or R05805. No gene is listed for this step.
Step 4: D-Fructose 1,6-bisphosphate <=> Glycerone phosphate + D-Glyceraldehyde 3-phosphate. Reaction R01068 (EAO27_07740), as in step 7 of reaction sequence 10.
Step 5: Glycerone phosphate <=> D-Glyceraldehyde 3-phosphate. Reaction R01015 (EAO27_10505), as in step 6 of reaction sequence 10.
Step 6: D-Glyceraldehyde 3-phosphate <=> 3-Phospho-D-glyceroyl phosphate. Reaction R01061 (gap), as in step 5 of reaction sequence 10.
Step 7: 3-Phospho-D-glyceroyl phosphate <=> 3-Phospho-D-glycerate. Reaction R01512 (EAO27_07730), as in step 4 of reaction sequence 10.
Step 8: 3-Phospho-D-glycerate <=> 2-Phospho-D-glycerate. Reaction R01518 (EAO27_17865), as in step 3 of reaction sequence 10.
Step 9: 2-Phospho-D-glycerate <=> Phosphoenolpyruvate. Reaction R00658 (EAO27_06450, EAO27_09135, EAO27_10010), as in step 2 of reaction sequence 10.
Step 10: Phosphoenolpyruvate <=> Pyruvate. ATP + Pyruvate <=> ADP + Phosphoenolpyruvate (R00200, EC 2.7.1.40). Catalysed by pyruvate kinase: pyk (EAO27_12505).

Reaction sequence 55 (genes listed for only part of it):
Step 1: L-Aspartate <=> 4-Phospho-L-aspartate. Reaction R00480 (EAO27_13010), as in step 1 of reaction sequence 7.
Step 2: 4-Phospho-L-aspartate <=> L-Aspartate 4-semialdehyde. Reaction R02291 (EAO27_15410), as in step 2 of reaction sequence 7.
Step 3: L-Aspartate 4-semialdehyde <=> L-Homoserine. Reaction R01773 (EAO27_19785), as in step 3 of reaction sequence 15. Alternatively: Reaction R01775 (EAO27_19785), as in step 3 of reaction sequence 15.
Step 4: L-Homoserine <=> O-Succinyl-L-homoserine. Succinyl-CoA + L-Homoserine <=> CoA + O-Succinyl-L-homoserine (R01777, EC 2.3.1.46). Catalysed by homoserine O-acetyltransferase/O-succinyltransferase: EAO27_10525, EAO27_18160.
Step 5: O-Succinyl-L-homoserine <=> L-Cystathionine. Reaction R03260. No gene is listed for this step.
Step 6: From the product of step 3: L-Homoserine <=> O-Phospho-L-homoserine. Reaction R01771 (thrB), as in step 4 of reaction sequence 15.
Step 7: O-Phospho-L-homoserine <=> L-Cystathionine. Reaction R13363. No gene is listed for this step.
Step 8: L-Cystathionine <=> L-Homocysteine. L-Cystathionine + H2O <=> L-Homocysteine + Ammonia + Pyruvate (R01286, EC 4.4.1.13). Catalysed by cysteine-S-conjugate beta-lyase: metC (EAO27_07450), metC (EAO27_16595).
Step 9: L-Homocysteine <=> L-Methionine. 5-Methyltetrahydrofolate + L-Homocysteine <=> Tetrahydrofolate + L-Methionine (R00946, EC 2.1.1.13). Catalysed by 5-methyltetrahydrofolate--homocysteine methyltransferase: metH (EAO27_14355), EAO27_14365. Alternatively: 5-Methyltetrahydropteroyltri-L-glutamate + L-Homocysteine <=> Tetrahydropteroyltri-L-glutamate + L-Methionine (R04405, EC 2.1.1.14). Catalysed by 5-methyltetrahydropteroyltriglutamate--homocysteine methyltransferase: EAO27_09120.

Reaction sequence 56 (genes listed for only part of it):
Step 1: L-Glutamate <=> L-Glutamyl-tRNA(Glu). tRNA(Glu) + L-Glutamate + ATP <=> L-Glutamyl-tRNA(Glu) + Diphosphate + AMP (R05578, EC 6.1.1.17). Catalysed by glutamyl-tRNA synthetase: EAO27_08365, EAO27_17540.
Step 2: L-Glutamyl-tRNA(Glu) <=> (S)-4-Amino-5-oxopentanoate. Reaction R04109. No gene is listed for this step.
Step 3: (S)-4-Amino-5-oxopentanoate <=> 5-Aminolevulinate. Reaction R02272. No gene is listed for this step.
Step 4: 5-Aminolevulinate <=> Porphobilinogen. 2 5-Aminolevulinate <=> Porphobilinogen + 2 H2O (R00036, EC 4.2.1.24). Catalysed by porphobilinogen synthase: hemB (EAO27_15515).
Step 5: Porphobilinogen <=> Hydroxymethylbilane. 4 Porphobilinogen + H2O <=> Hydroxymethylbilane + 4 Ammonia (R00084, EC 2.5.1.61). Catalysed by hydroxymethylbilane synthase: EAO27_18115.
Step 6: Hydroxymethylbilane <=> Uroporphyrinogen III. Hydroxymethylbilane <=> Uroporphyrinogen III + H2O (R03165, EC 4.2.1.75). Catalysed by uroporphyrinogen-III synthase: EAO27_18120.
Step 7: Uroporphyrinogen III <=> Coproporphyrinogen III. Uroporphyrinogen III <=> Coproporphyrinogen III + 4 CO2 (R03197, EC 4.1.1.37). Catalysed by uroporphyrinogen decarboxylase: EAO27_17935.
Step 8: Coproporphyrinogen III <=> Protoporphyrinogen IX. Coproporphyrinogen III + Oxygen <=> Protoporphyrinogen IX + 2 CO2 + 2 H2O (R03220, EC 1.3.3.3). Catalysed by coproporphyrinogen III oxidase: EAO27_07405. Alternatively: Coproporphyrinogen III + 2 S-Adenosyl-L-methionine <=> Protoporphyrinogen IX + 2 CO2 + 2 L-Methionine + 2 5'-Deoxyadenosine (R06895, EC 1.3.98.3). Catalysed by oxygen-independent coproporphyrinogen III oxidase: hemN (EAO27_10985).
Step 9: Protoporphyrinogen IX <=> Protoporphyrin. Protoporphyrinogen IX + 3 Acceptor <=> Protoporphyrin + 3 Reduced acceptor (R12605, EC 1.3.99.-). Catalysed by protoporphyrinogen IX oxidase: EAO27_17940.
Step 10: Protoporphyrin <=> Heme. Protoporphyrin + Fe2+ <=> Heme + 2 H+ (R00310, EC 4.98.1.1). Catalysed by protoporphyrin/coproporphyrin ferrochelatase: EAO27_04855, EAO27_16780.

Reaction sequence 57 (genes listed for only part of it):
Step 1: GTP <=> 2,5-Diamino-6-(5-phospho-D-ribosylamino)pyrimidin-4(3H)-one. GTP + 4 H2O <=> Formate + 2,5-Diamino-6-(5-phospho-D-ribosylamino)pyrimidin-4(3H)-one + 2 Orthophosphate (R00425, EC 3.5.4.25). Catalysed by GTP cyclohydrolase II: ribA (EAO27_20130); 3,4-dihydroxy 2-butanone 4-phosphate synthase / GTP cyclohydrolase II: ribB (EAO27_17175).
Step 2: 2,5-Diamino-6-(5-phospho-D-ribosylamino)pyrimidin-4(3H)-one <=> 5-Amino-6-(5'-phosphoribosylamino)uracil. 2,5-Diamino-6-(5-phospho-D-ribosylamino)pyrimidin-4(3H)-one + H2O <=> 5-Amino-6-(5'-phosphoribosylamino)uracil + Ammonia (R03459, EC 3.5.4.26). Catalysed by diaminohydroxyphosphoribosylaminopyrimidine deaminase / 5-amino-6-(5-phosphoribosylamino)uracil reductase: ribD (EAO27_17115).
Step 3: 5-Amino-6-(5'-phosphoribosylamino)uracil <=> 5-Amino-6-(5'-phospho-D-ribitylamino)uracil. 5-Amino-6-(5'-phospho-D-ribitylamino)uracil + NADP+ <=> 5-Amino-6-(5'-phosphoribosylamino)uracil + NADPH + H+ (R03458, EC 1.1.1.193). Catalysed by diaminohydroxyphosphoribosylaminopyrimidine deaminase / 5-amino-6-(5-phosphoribosylamino)uracil reductase: ribD.
Step 4: 5-Amino-6-(5'-phospho-D-ribitylamino)uracil <=> 5-Amino-6-(1-D-ribitylamino)uracil. Reaction R07280. No gene is listed for this step.
Step 5: New starting compound: D-Ribulose 5-phosphate <=> L-3,4-Dihydroxybutan-2-one 4-phosphate. D-Ribulose 5-phosphate <=> L-3,4-Dihydroxybutan-2-one 4-phosphate + Formate (R07281, EC 4.1.99.12). Catalysed by 3,4-dihydroxy 2-butanone 4-phosphate synthase / GTP cyclohydrolase II: ribB.
Step 6: 5-Amino-6-(1-D-ribitylamino)uracil + L-3,4-Dihydroxybutan-2-one 4-phosphate <=> 6,7-Dimethyl-8-(D-ribityl)lumazine. 5-Amino-6-(1-D-ribitylamino)uracil + L-3,4-Dihydroxybutan-2-one 4-phosphate <=> 6,7-Dimethyl-8-(D-ribityl)lumazine + 2 H2O + Orthophosphate (R04457, EC 2.5.1.78). Catalysed by 6,7-dimethyl-8-ribityllumazine synthase: EAO27_17170.
Step 7: 6,7-Dimethyl-8-(D-ribityl)lumazine <=> Riboflavin. 2 6,7-Dimethyl-8-(D-ribityl)lumazine <=> Riboflavin + 5-Amino-6-(1-D-ribitylamino)uracil (R00066, EC 2.5.1.9). Catalysed by riboflavin synthase: EAO27_17120.
Step 8: Riboflavin <=> FMN. ATP + Riboflavin <=> ADP + FMN (R00549, EC 2.7.1.26). Catalysed by riboflavin kinase / FMN adenylyltransferase: EAO27_00690.
Step 9: FMN <=> FAD. ATP + FMN <=> Diphosphate + FAD (R00161, EC 2.7.7.2). Catalysed by riboflavin kinase / FMN adenylyltransferase: EAO27_00690.

Reaction sequence 58 (genes listed for only part of it):
Step 1: L-Leucine <=> 4-Methyl-2-oxopentanoate. L-Leucine + 2-Oxoglutarate <=> 4-Methyl-2-oxopentanoate + L-Glutamate (R01090, EC 2.6.1.42). Catalysed by branched-chain amino acid aminotransferase: EAO27_14300.
Step 2: 4-Methyl-2-oxopentanoate + Enzyme N6-(lipoyl)lysine => [Dihydrolipoyllysine-residue (2-methylpropanoyl)transferase] S-(3-methylbutanoyl)dihydrolipoyllysine. 4-Methyl-2-oxopentanoate + Thiamin diphosphate <=> 3-Methyl-1-hydroxybutyl-ThPP + CO2 (R07601, EC 1.2.4.4). Catalysed by 2-oxoisovalerate dehydrogenase E1 component subunit alpha: EAO27_07655; 2-oxoisovalerate dehydrogenase E1 component subunit beta: EAO27_07660; 2-oxoisovalerate dehydrogenase E1 component: EAO27_19190. Then: 3-Methyl-1-hydroxybutyl-ThPP + Enzyme N6-(lipoyl)lysine <=> [Dihydrolipoyllysine-residue (2-methylpropanoyl)transferase] S-(3-methylbutanoyl)dihydrolipoyllysine + Thiamin diphosphate (R07602, EC 1.2.4.4). Catalysed by 2-oxoisovalerate dehydrogenase E1 component subunit alpha: EAO27_07655; 2-oxoisovalerate dehydrogenase E1 component subunit beta: EAO27_07660; 2-oxoisovalerate dehydrogenase E1 component: EAO27_19190.
Step 3: [Dihydrolipoyllysine-residue (2-methylpropanoyl)transferase] S-(3-methylbutanoyl)dihydrolipoyllysine <=> 3-Methylbutanoyl-CoA + Enzyme N6-(dihydrolipoyl)lysine. 3-Methylbutanoyl-CoA + Enzyme N6-(dihydrolipoyl)lysine <=> CoA + [Dihydrolipoyllysine-residue (2-methylpropanoyl)transferase] S-(3-methylbutanoyl)dihydrolipoyllysine (R04097, EC 2.3.1.168). Catalysed by 2-oxoisovalerate dehydrogenase E2 component (dihydrolipoyl transacylase): EAO27_07665.
Step 4: Enzyme N6-(dihydrolipoyl)lysine <=> Enzyme N6-(lipoyl)lysine. Reaction R07618 (lpdA), as in step 6 of reaction sequence 3.
Step 5: From the product of step 3: 3-Methylbutanoyl-CoA <=> 3-Methylcrotonyl-CoA. 3-Methylbutanoyl-CoA + FAD <=> 3-Methylcrotonyl-CoA + FADH2 (R04095, EC 1.3.8.4, 1.3.8.7). Catalysed by acyl-CoA dehydrogenase: EAO27_01205, EAO27_02885, EAO27_09480, EAO27_10615, EAO27_13880, EAO27_16180, EAO27_18980, EAO27_18995; isovaleryl-CoA dehydrogenase: EAO27_07180.
Step 6: 3-Methylcrotonyl-CoA <=> 3-Methylglutaconyl-CoA. ATP + 3-Methylcrotonyl-CoA + HCO3- <=> ADP + Orthophosphate + 3-Methylglutaconyl-CoA (R04138, EC 6.4.1.4). Catalysed by 3-methylcrotonyl-CoA carboxylase alpha subunit: EAO27_07140; 3-methylcrotonyl-CoA carboxylase beta subunit: EAO27_07150.
Step 7: 3-Methylglutaconyl-CoA <=> (S)-3-Hydroxy-3-methylglutaryl-CoA. Reaction R02085. No gene is listed for this step.
Step 8: (S)-3-Hydroxy-3-methylglutaryl-CoA <=> Acetoacetate. (S)-3-Hydroxy-3-methylglutaryl-CoA <=> Acetyl-CoA + Acetoacetate (R01360, EC 4.1.3.4). Catalysed by hydroxymethylglutaryl-CoA lyase: EAO27_06960.

Reaction sequence 59 (genes listed for only part of it):
Step 1: Acetyl-CoA <=> Acetoacetyl-CoA. Reaction R00238 (EAO27_02890, EAO27_02900, EAO27_04595, EAO27_04600, EAO27_05890, EAO27_09585, EAO27_14675, EAO27_01785, EAO27_16330), as in step 28 of reaction sequence 2.
Step 2: Acetoacetyl-CoA <=> (R)-3-Hydroxybutanoyl-CoA. (R)-3-Hydroxybutanoyl-CoA + NADP+ <=> Acetoacetyl-CoA + NADPH + H+ (R01977, EC 1.1.1.36). Catalysed by acetoacetyl-CoA reductase: phbB (EAO27_16790).
Step 3: (R)-3-Hydroxybutanoyl-CoA <=> Crotonoyl-CoA. Reaction R03027. No gene is listed for this step.
Step 4: Crotonoyl-CoA <=> (2S)-Ethylmalonyl-CoA. Reaction R09291. No gene is listed for this step.
Step 5: (2S)-Ethylmalonyl-CoA <=> (2R)-Ethylmalonyl-CoA (R09979, EC 5.1.99.1). Catalysed by methylmalonyl-CoA/ethylmalonyl-CoA epimerase: mce, EAO27_13835.
Step 6: (2R)-Ethylmalonyl-CoA <=> (2S)-Methylsuccinyl-CoA. Reaction R09292. No gene is listed for this step.
Step 7: (2S)-Methylsuccinyl-CoA <=> 2-Methylfumaryl-CoA. (2S)-Methylsuccinyl-CoA + Electron-transferring flavoprotein <=> 2-Methylfumaryl-CoA + Reduced electron-transferring flavoprotein (R09293, EC 1.3.8.12). Catalysed by (2S)-methylsuccinyl-CoA dehydrogenase: EAO27_04190.
Step 8: 2-Methylfumaryl-CoA <=> L-erythro-3-Methylmalyl-CoA. Reaction R05076. No gene is listed for this step.

This pathway is Metabolic pathways - Sphingopyxis sp. YF1.
KEGG pathway spyf01100
